A KEGG organism pathway
Organism: Shewanella sp. WE21 (Prokaryotes > Bacteria > other Gammaproteobacteria > Shewanella)
The steps and any description are KEGG's general ones. This genome's genes are matched to them by orthology.

[Reaction sequence 1]
1) L-Tyrosine <=> 3-(4-Hydroxyphenyl)pyruvate. L-Tyrosine + 2-Oxoglutarate <=> 3-(4-Hydroxyphenyl)pyruvate + L-Glutamate (R00734, EC 2.6.1.1, 2.6.1.57, 2.6.1.9). Catalysed by aspartate aminotransferase: CKQ84_20320; histidinol-phosphate aminotransferase: CKQ84_08395, CKQ84_20980; aromatic-amino-acid transaminase: CKQ84_19685.
2) 3-(4-Hydroxyphenyl)pyruvate => Homogentisate. 3-(4-Hydroxyphenyl)pyruvate + Oxygen <=> Homogentisate + CO2 (R02521, EC 1.13.11.27). Catalysed by 4-hydroxyphenylpyruvate dioxygenase: hppD (CKQ84_17250).
3) Homogentisate => 4-Maleylacetoacetate. Homogentisate + Oxygen <=> 4-Maleylacetoacetate (R02519, EC 1.13.11.5). Catalysed by homogentisate 1,2-dioxygenase: CKQ84_17255.
4) 4-Maleylacetoacetate <=> 4-Fumarylacetoacetate (R03181, EC 5.2.1.2). Catalysed by maleylacetoacetate isomerase: maiA (CKQ84_00320).
5) 4-Fumarylacetoacetate => Acetoacetate + Fumarate. Acetoacetate + Fumarate <=> 4-Fumarylacetoacetate + H2O (R01364, EC 3.7.1.2). Catalysed by fumarylacetoacetate (FAA) hydrolase: CKQ84_00325.

[Further reactions]
Succinate semialdehyde => Succinate. Succinate semialdehyde + NAD+ + H2O <=> Succinate + NADH + H+ (R00713, EC 1.2.1.16). Catalysed by succinate-semialdehyde dehydrogenase / glutarate-semialdehyde dehydrogenase: CKQ84_01930, CKQ84_12990.
Succinate semialdehyde => Succinate. Succinate semialdehyde + NADP+ + H2O <=> Succinate + NADPH + H+ (R00714, EC 1.2.1.16, 1.2.1.79). Catalysed by succinate-semialdehyde dehydrogenase / glutarate-semialdehyde dehydrogenase: CKQ84_01930, CKQ84_12990.
3,4-Dihydroxyphenylethyleneglycol <=> 3,4-Dihydroxymandelaldehyde. 3,4-Dihydroxyphenylethyleneglycol + NAD+ <=> 3,4-Dihydroxymandelaldehyde + NADH + H+ (R04880, EC 1.1.1.1). Catalysed by S-(hydroxymethyl)glutathione dehydrogenase / alcohol dehydrogenase: CKQ84_20915; acetaldehyde dehydrogenase / alcohol dehydrogenase: CKQ84_18410; alcohol dehydrogenase: CKQ84_01090.

This pathway is Tyrosine metabolism - Shewanella sp. WE21.
KEGG pathway shew00350
Class: Metabolism > Amino acid metabolism

[Modules complete in this genome]
Tyrosine degradation, tyrosine => homogentisate (M00044)
